Pantothenate and CoA biosynthesis in Lactobacillus sp. HMSC077C11
Subsystem of Lactobacillus sp. HMSC077C11 (Tjmoutinho/Lactobacillus), a genome-scale metabolic model of Lactobacillus sp. HMSC077C11. It holds 10 reactions and 6 genes.
The model file names no subsystems; reactions are grouped by the subsystem or pathway that their identifiers have in BiGG, VMH, KEGG or MetaCyc, so a group may be only a fragment of its pathway.

- CoA + apo-ACP <-> Adenosine 3-5-bisphosphate + ACP in the cytosol. CoA:apo-[acyl-carrier-protein] pantetheinephosphotransferase (EC 2.7.8.-, 2.7.8.7), encoded by 1715170_._3_._peg_._2589.
- ATP + PAN <-> ADP + H+ + 4-phosphopantothenate in the cytosol. ATP:pantothenate 4'-phosphotransferase (EC 2.7.1.33), encoded by 1715170_._3_._peg_._2009 or 1715170_._3_._peg_._2009.
- CTP + L-Cysteine + 4-phosphopantothenate -> PPi + CMP + 2 H+ + (R)-4'-Phosphopantothenoyl-L-cysteine in the cytosol. (R)-4'-Phosphopantothenate:L-cysteine ligase (EC 6.3.2.5), encoded by 1715170_._3_._peg_._1245.
- ATP + N-Pantothenoylcysteine <-> ADP + H+ + (R)-4'-Phosphopantothenoyl-L-cysteine in the cytosol. ATP:pantothenate 4'-phosphotransferase (EC 2.7.1.33), encoded by 1715170_._3_._peg_._2009.
- H+ + (R)-4'-Phosphopantothenoyl-L-cysteine -> CO2 + Phosphopantetheine in the cytosol. N-[(R)-4'-Phosphopantothenoyl]-L-cysteine carboxy-lyase (EC 4.1.1.36), encoded by 1715170_._3_._peg_._1245 and 1715170_._3_._peg_._1245.
- ATP + Phosphopantetheine <-> PPi + Dephospho-CoA in the cytosol. ATP:pantetheine-4'-phosphate adenylyltransferase (EC 2.7.7.3), encoded by 1715170_._3_._peg_._1555.
- ATP + Dephospho-CoA -> ADP + CoA + H+ in the cytosol. ATP:dephospho-CoA 3'-phosphotransferase (EC 2.7.1.24), encoded by 1715170_._3_._peg_._1162.
- ATP + Pantetheine <-> ADP + H+ + Phosphopantetheine in the cytosol. ATP:pantothenate 4'-phosphotransferase (EC 2.7.1.33, 2.7.1.34), encoded by 1715170_._3_._peg_._2009.
- ATP + L-Cysteine + 4-phosphopantothenate -> PPi + AMP + 2 H+ + (R)-4'-Phosphopantothenoyl-L-cysteine in the cytosol. (R)-4'-Phosphopantothenate:L-cysteine ligase (EC 6.3.2.5, 6.3.2.51), encoded by 1715170_._3_._peg_._1245.
- H2O + 3-Methyl-2-oxobutanoate + 5-10-Methylenetetrahydrofolate <-> Tetrahydrofolate + 2-Dehydropantoate in the cytosol. 5,10-Methylenetetrahydrofolate:3-methyl-2-oxobutanoate hydroxymethyltransferase (EC 2.1.2.11), encoded by 1715170_._3_._peg_._2071.